AGORA2 Clostridium botulinum CDC66177: Squalene and cholesterol synthesis
Organism: Clostridium botulinum CDC66177
3 reactions and 6 genes.

reaction | equation | compartment | EC | gene rule | PMID
FDPDPL: (2E,6E)-farnesyl-diphosphate diphosphate-lyase(alpha-farnesene-forming) | Farnesyl diphosphate <=> alpha-Farnesene + Diphosphate | cytosol | - | B710_RS0107275 or WP_017352876.1 | -
HMGCOAS: Hydroxymethylglutaryl CoA synthase | CoA + H+ + Hydroxymethylglutaryl-CoA <=> Acetoacetyl-CoA + Acetyl-CoA + H2O | cytosol | 2.3.3.10 | B710_RS0111505 or WP_017353426.1 | -
IPDDI: Isopentenyl-Diphosphate D-Isomerase | Isopentenyl diphosphate <=> Dimethylallyl diphosphate | cytosol | 5.3.3.2 | WP_017352573.1 or B710_RS0104905 | -

Genes: B710_RS0107275, WP_017352876.1, B710_RS0111505, WP_017353426.1, WP_017352573.1, B710_RS0104905